Cardiolipin Biosynthesis CL(18:1(9Z)/20:5(5Z,8Z,11Z,14Z,17Z)/20:2(11Z,14Z)/16:0) (SMP0654722)

Organism: Rattus norvegicus
Category: Metabolite Pathway / Metabolic
Propagated by homology from SMP0215814

Description:
Cardiolipin (CL) is an important component of the inner mitochondrial membrane where it constitutes about 20% of the total lipid composition. It is essential for the optimal function of numerous enzymes that are involved in mitochondrial energy metabolism (Wikipedia). Cardiolipin biosynthesis occurs mainly in the mitochondria, but there also exists an alternative synthesis route for CDP-diacylglycerol that takes place in the endoplasmic reticulum. This second route may supplement this pathway. All membrane-localized enzymes are coloured dark green in the image. First, dihydroxyacetone phosphate (or glycerone phosphate) from glycolysis is used by the cytosolic enzyme glycerol-3-phosphate dehydrogenase [NAD(+)] to synthesize sn-glycerol 3-phosphate. Second, the mitochondrial outer membrane enzyme glycerol-3-phosphate acyltransferase esterifies an acyl-group to the sn-1 position of sn-glycerol 3-phosphate to form 1-acyl-sn-glycerol 3-phosphate (lysophosphatidic acid or LPA). Third, the enzyme 1-acyl-sn-glycerol-3-phosphate acyltransferase converts LPA into phosphatidic acid (PA or 1,2-diacyl-sn-glycerol 3-phosphate) by esterifying an acyl-group to the sn-2 position of the glycerol backbone. PA is then transferred to the inner mitochondrial membrane to continue cardiolipin synthesis. Fourth, magnesium-dependent phosphatidate cytidylyltransferase catalyzes the conversion of PA into CDP-diacylglycerol. Fifth, CDP-diacylglycerol--glycerol-3-phosphate 3-phosphatidyltransferase synthesizes phosphatidylglycerophosphate (PGP). Sixth, phosphatidylglycerophosphatase and protein-tyrosine phosphatase dephosphorylates PGP to form phosphatidylglycerol (PG). Last, cardiolipin synthase catalyzes the synthesis of cardiolipin by transferring a phosphatidyl group from a second CDP-diacylglycerol to PG. It requires a divalent metal cation cofactor.

References:
PMID 15057822, PMID 22673903, PMID 15489334, PMID 15632090